KBase model GCF_000218875.1: Arginine and proline metabolism
Organism: Zymomonas mobilis subsp. pomaceae ATCC 29192
17 reactions and 14 genes.
The model file names no subsystems; reactions are grouped by the subsystem or pathway that their identifiers have in BiGG, VMH, KEGG or MetaCyc, so a group may be only a fragment of its pathway.

reaction | equation | compartment | EC | gene rule | PMID
N2-Acetyl-L-ornithine:2-oxoglutarate aminotransferase | 2-Oxoglutarate + N-Acetylornithine <=> L-Glutamate + 2-Acetamido-5-oxopentanoate | cytosol | 2.6.1.11 | ZYMOP_RS04105 | -
ATP:L-glutamate 5-phosphotransferase | ATP + L-Glutamate <=> ADP + L-Glutamyl 5-phosphate | cytosol | 2.7.2.11 | ZYMOP_RS04915 | -
L-glutamate-5-semialdehyde:NADP+ 5-oxidoreductase (phosphorylating) | NADPH + H+ + L-Glutamyl 5-phosphate => NADP + Phosphate + L-Glutamate5-semialdehyde | cytosol | 1.2.1.41 | ZYMOP_RS07540 | -
L-glutamate 5-semialdehyde dehydratase (spontaneous) | L-Glutamate5-semialdehyde => H2O + H+ + 1-Pyrroline-5-carboxylate | cytosol | - | - | -
L-Proline:NADP+ 5-oxidoreductase | NADP + L-Proline <=> NADPH + 2 H+ + 1-Pyrroline-5-carboxylate | cytosol | 1.5.1.2 | ZYMOP_RS00185 and ZYMOP_RS04505 | -
L-Proline:NAD+ 5-oxidoreductase | NAD + L-Proline <=> NADH + 2 H+ + 1-Pyrroline-5-carboxylate | cytosol | 1.5.1.2 | ZYMOP_RS00185 and ZYMOP_RS04505 | -
Acetyl-CoA:L-glutamate N-acetyltransferase | Acetyl-CoA + L-Glutamate => CoA + H+ + N-Acetyl-L-glutamate | cytosol | 2.3.1.1 | ZYMOP_RS01775 | -
N2-Acetyl-L-ornithine:L-glutamate N-acetyltransferase | L-Glutamate + N-Acetylornithine <=> Ornithine + N-Acetyl-L-glutamate | cytosol | 2.3.1.35 | ZYMOP_RS01775 | -
Carbamoyl-phosphate:L-ornithine carbamoyltransferase | Ornithine + Carbamoylphosphate => Phosphate + H+ + Citrulline | cytosol | 2.1.3.3 | ZYMOP_RS04100 | -
L-ornithine carboxy-lyase (putrescine-forming) | Ornithine + H+ => CO2 + Putrescine | cytosol | 4.1.1.17 | - | -
ATP:N-acetyl-L-glutamate 5-phosphotransferase | ATP + N-Acetyl-L-glutamate <=> ADP + n-acetylglutamyl-phosphate | cytosol | 2.7.2.8 | ZYMOP_RS08320 | -
N-acetyl-L-glutamate-5-semialdehyde:NADP+ 5-oxidoreductase (phosphrylating) | NADPH + H+ + n-acetylglutamyl-phosphate => NADP + Phosphate + 2-Acetamido-5-oxopentanoate | cytosol | 1.2.1.38 | ZYMOP_RS02350 | -
4-Guanidinobutanamide amidohydrolase | H2O + 4-Guanidinobutanamide => NH3 + 4-Guanidinobutanoate | cytosol | 3.5.1.4 | ZYMOP_RS08470 | -
succinyl-CoA:L-arginine N2-succinyltransferase | L-Arginine + Succinyl-CoA => CoA + H+ + N2-Succinyl-L-arginine | cytosol | 2.3.1.109 | ZYMOP_RS02955 | -
N2-succinyl-L-arginine iminohydrolase (decarboxylating) | 2 H2O + 2 H+ + N2-Succinyl-L-arginine => CO2 + 2 NH3 + N2-Succinyl-L-ornithine | cytosol | 2.6.1.69, 3.5.3.23 | ZYMOP_RS00665 | -
N-succinyl-L-glutamate 5-semialdehyde:NAD+ oxidoreductase | H2O + NAD + N-Succinyl-L-glutamate 5-semialdehyde => NADH + 2 H+ + N-Succinyl-L-glutamate | cytosol | 1.2.1.-, 1.2.1.71 | ZYMOP_RS00270 | -
Agmatine iminohydrolase | H2O + Agmatine => NH3 + N-Carbamoylputrescine | cytosol | 3.5.3.12 | ZYMOP_RS08785 | -